AGORA2 Streptococcus pneumoniae GA14688: Propanoate metabolism
Organism: Streptococcus pneumoniae GA14688
3 reactions and 4 genes.

- 2-Oxobutanoate + Coenzyme A → Formate + Propanoyl-CoA in the cytosol. 2-Oxobutanoate formate lyase (EC 2.3.1.54), encoded by CN70_RS05520 or CN70_RS04545.
- hydrogenphosphate + Propanoyl-CoA → Coenzyme A + Propanoyl phosphate in the cytosol. Phosphate acetyltransferase (EC 2.3.1.8), encoded by CN70_RS08535.
- ADP + Propanoyl phosphate ⇌ ATP + Propionate in the cytosol. Propionate kinase (EC 2.7.2.1), encoded by CN70_RS12815.

Genes: CN70_RS05520, CN70_RS04545, CN70_RS12815, CN70_RS08535